LF_bin_14_pep (JianfengLiu1/Biohydrogen_GEMs_iMeta): Amino acids and related molecules
Organism: an organism or community that the file does not name
4 reactions and 3 genes.
The model file names no subsystems; reactions are grouped by the subsystem or pathway that their identifiers have in BiGG, VMH, KEGG or MetaCyc, so a group may be only a fragment of its pathway.

- 3-Hydroxy-2-methylpropanoate + NAD+ → 2-Methyl-3-oxopropanoate + H+ + NADH in the cytosol. 3 hydroxyisobutyrate dehydrogenase, encoded by LF_bin_14_GM001003.
- 4-Imidazolone-5-propanoate + H2O → N-Formimidoyl-L-glutamate in the cytosol. Imidazolonepropionase (EC 3.5.2.7), encoded by LF_bin_14_GM000042.
- L Methionine S oxide + Reduced thioredoxin → H2O + L-Methionine + Oxidized thioredoxin in the cytosol. L methionine S oxide reductase  trdrd (EC 1.8.4.13, 1.8.4.14), encoded by LF_bin_14_GM000358.
- Hydrogen peroxide + L-Methionine → H2O + L Methionine S oxide in the cytosol. L methionine S oxide reductase  H2O2, no gene assigned.